A KEGG organism pathway
Organism: Mycobacterium tuberculosis variant bovis AF2122/97 (Prokaryotes > Bacteria > Actinomycetota > Mycobacterium)
Projected from a reference pathway through KEGG orthologs, so not all of it need apply to this organism.

[Reactions]
  UDP-glucose => UDP-glucuronate. UDP-glucose + H2O + 2 NAD+ <=> UDP-glucuronate + 2 NADH + 2 H+ (R00286, EC 1.1.1.22). Catalysed by UDPglucose 6-dehydrogenase: udgA (BQ2027_MB0330).
  D-Glucuronolactone <=> D-Glucarate. D-Glucuronolactone + NAD+ + 2 H2O <=> D-Glucarate + NADH + H+ (R02957, EC 1.2.1.3). Catalysed by aldehyde dehydrogenase (NAD+): BQ2027_MB0228C, BQ2027_MB0152, aldA (BQ2027_MB0791).
  2,5-Dioxopentanoate <=> 2-Oxoglutarate. 2,5-Dioxopentanoate + NADP+ + H2O <=> 2-Oxoglutarate + NADPH + H+ (R00264, EC 1.2.1.3). Catalysed by aldehyde dehydrogenase (NAD+): BQ2027_MB0228C, BQ2027_MB0152, aldA.

The pathway described above: Ascorbate and aldarate metabolism - Mycobacterium tuberculosis variant bovis AF2122/97
KEGG pathway mbo00053
Class: Metabolism > Carbohydrate metabolism
